Nucleotides in an organism or community that the file does not name
Subsystem of SRR9220787.asm1 (Gibbons-Lab/2021_microbiome_course_data), a genome-scale metabolic model of an organism or community that the file does not name. It holds 7 reactions and 7 genes.
The model file names no subsystems; reactions are grouped by the subsystem or pathway that their identifiers have in BiGG, VMH, KEGG or MetaCyc, so a group may be only a fragment of its pathway.

reaction | equation | compartment | EC | gene rule | PMID
ADKd: Adenylate kinase (d form) | DAMP + DATP <-> 2 DADP | cytosol | - | k141_170_26 | -
BPNT2: 3'-Phospho-5'-adenylyl sulfate 3'-phosphohydrolase | H2O + 3'-Phosphoadenylyl sulfate -> Adenosine 5'-phosphosulfate + Phosphate | cytosol | 3.1.3.7 | k141_26_170 | -
CPK1: Adenylate kinase | CMP + CTP <-> 2 CDP | cytosol | - | k141_170_26 | -
CYTK2_1: Adenylate kinase | CTP + DCMP <-> CDP + DCDP | cytosol | - | k141_170_26 | -
NDP8: Nucleoside-diphosphatase (dUDP) | DUDP + H2O -> DUMP + H+ + Phosphate | cytosol | 3.6.1.23 | k141_56_44 | -
NDPK10: Nucleoside-diphosphate kinase (ATP dIDP) | ATP + DIDP; 2'-deoxyinosine-5'-diphosphate(3-) <-> ADP + DITP(4-) | cytosol | 2.7.4.6 | k141_142_241 | -
SADT: Sulfate adenylyltransferase | ATP + H+ + Sulfate -> Adenosine 5'-phosphosulfate + Diphosphate | cytosol | 2.7.7.4 | k141_43_93 or (k141_43_94 and k141_43_95) | -

Genes: k141_170_26, k141_26_170, k141_56_44, k141_142_241, k141_43_93, k141_43_94, k141_43_95